Path2Models BMID000000141276: Pyruvate metabolism
Organism: Pyrococcus furiosus (strain ATCC 43587 / DSM 3638 / JCM 8422 / Vc1)
21 reactions and 29 genes.
The model assigns no subsystems; reactions are grouped by the KEGG pathway of their KEGG reaction, so a group may be only a fragment of its pathway. Arrows are two-way because the pipeline did not curate directions.

1. (S)-malate hydro-lyase (fumarate-forming) (MNXR2338_i), EC 4.2.1.2
   H2O + fumarate(2-) ⇌ (S)-malate  (intracellular)
   Genes: PF_RS08860 [PF1754] or PF_RS08865 [PF1755]

2. (S)-malate:NAD+ oxidoreductase (decarboxylating) (MNXR3470_i), EC 1.1.1.38, 1.1.1.39, 1.1.1.40, 4.1.1.3
   NAD(+) + (S)-malate ⇌ NADH(2-) + CO(2) + pyruvate  (intracellular)
   Genes: PF_RS05160 [PF1026]

3. GTP:oxaloacetate carboxy-lyase (adding GTP;phosphoenolpyruvate-forming) (MNXR55831_i), EC 4.1.1.32
   H(+) + oxaloacetate + GTP ⇌ CO(2) + GDP(2-) + phosphoenolpyruvate  (intracellular)
   Genes: PF_RS01465 [PF0289] or ppcA [PF1975]

4. ITP:oxaloacetate carboxy-lyase (adding ITP; phosphoenolpyruvate-forming) (MNXR57656_i), EC 4.1.1.32, 4.1.1.49
   H(+) + CO(2) + phosphoenolpyruvate + IDP ⇌ ITP(3-) + oxaloacetate  (intracellular)
   Genes: PF_RS01465 [PF0289] or ppcA [PF1975]

5. phosphate:oxaloacetate carboxy-lyase (adding phosphate;phosphoenolpyruvate-forming) (MNXR4381_i), EC 4.1.1.31
   H(+) + oxaloacetate + phosphate ⇌ CO(2) + H2O + phosphoenolpyruvate  (intracellular)
   Genes: ppcA [PF1975] or PF_RS01465 [PF0289]

6. pyruvate:ferredoxin 2-oxidoreductase (CoA-acetylating) (MNXR56605_i), EC 1.2.7.-, 1.2.7.1
   H(+) + CO(2) + reduced ferredoxin + acetyl-CoA(4-) ⇌ CoA + oxidized ferredoxin + pyruvate  (intracellular)
   Genes: porB [PF0965] or porA [PF0966] or porD [PF0967]

7. ATP:pyruvate 2-O-phosphotransferase (MNXR4545_i), EC 2.7.1.40
   pyruvate + ATP ⇌ H(+) + ADP + phosphoenolpyruvate  (intracellular)
   Genes: pyk [PF1188] or ndk [PF0931] or ppsA [PF0043]

8. ATP:pyruvate,water phosphotransferase (MNXR4414_i), EC 2.7.9.2
   H2O + pyruvate + ATP ⇌ 2 H(+) + AMP + phosphoenolpyruvate + phosphate  (intracellular)
   Genes: ppsA [PF0043] or pyk [PF1188]

9. NTP:pyruvate O2-phosphotransferase (MNXR15015_i), EC 2.7.1.40
   pyruvate + ribonucleoside triphosphate ⇌ ribonucleoside diphosphate + phosphoenolpyruvate  (intracellular)
   Genes: pyk [PF1188] or ppsA [PF0043]

10. ATP:oxaloacetate carboxy-lyase (transphosphorylating;phosphoenolpyruvate-forming) (MNXR4383_i), EC 4.1.1.49
   CO(2) + ADP + phosphoenolpyruvate ⇌ ATP + oxaloacetate  (intracellular)
   Genes: PF_RS01465 [PF0289] or ppcA [PF1975]

11. oxaloacetate carboxy-lyase (pyruvate-forming) (MNXR3932_i), EC 1.1.1.38, 1.1.1.40, 4.1.1.-, 4.1.1.3
   H(+) + oxaloacetate ⇌ CO(2) + pyruvate  (intracellular)
   Genes: PF_RS03435 [PF0674]

12. pyruvate:thiamin diphosphate acetaldehydetransferase (decarboxylating) (MNXR59103_i), EC 1.2.4.1, 2.2.1.6, 4.1.1.1
   H(+) + H(+) + pyruvate + Thiamine diphosphate ⇌ CO(2) + 2-Hydroxyethyl-ThPP  (intracellular)
   Genes: ilvB [PF0935] or porB [PF0965] or porA [PF0966] or porD [PF0967]

13. R03270 (MNXR59470_i), EC 1.2.4.1
   H(+) + [Dihydrolipoyllysine-residue acetyltransferase] S-acetyldihydrolipoyllysine + Thiamine diphosphate ⇌ 2-Hydroxyethyl-ThPP + Enzyme N6-(lipoyl)lysine  (intracellular)
   Genes: porB [PF0965] or porA [PF0966] or porD [PF0967]

14. enzyme N6-(dihydrolipoyl)lysine:NAD+ oxidoreductase (MNXR60456_i), EC 1.8.1.4
   H(+) + NADH(2-) + Enzyme N6-(lipoyl)lysine ⇌ dihydrolipoylprotein + NAD(+)  (intracellular)
   Genes: PF_RS03800 [PF0753] or PF_RS03805 [PF0754] or PF_RS08930 [PF1767] or PF_RS08935 [PF1768] or PF_RS08940 [PF1769] or PF_RS08945 [PF1770] or PF_RS08950 [PF1771] or PF_RS08955 [PF1772] or PF_RS08960 [PF1773] or porB [PF0965] or porA [PF0966] or porD [PF0967]

15. acetyl-CoA:enzyme N6-(dihydrolipoyl)lysine S-acetyltransferase (MNXR15075_i), EC 2.3.1.12
   dihydrolipoylprotein + acetyl-CoA(4-) ⇌ CoA + [Dihydrolipoyllysine-residue acetyltransferase] S-acetyldihydrolipoyllysine  (intracellular)
   Genes: porB [PF0965] or porA [PF0966] or porD [PF0967]

16. Acetyl-CoA:formate C-acetyltransferase (MNXR4175_i), EC 1.97.1.4, 2.3.1.54
   CoA + pyruvate ⇌ acetyl-CoA(4-) + formate  (intracellular)
   Genes: porB [PF0965] or porA [PF0966] or porD [PF0967]

17. Acetate:CoA ligase (ADP-forming) (MNXR9724_i), EC 6.2.1.13
   CoA + acetate + ATP ⇌ acetyl-CoA(4-) + ADP + phosphate  (intracellular)
   Genes: acdAI [PF1540] or acdBI [PF1787]

18. Acetyl-CoA:acetyl-CoA C-acetyltransferase (MNXR341_i), EC 2.3.1.16, 2.3.1.9
   CoA + acetoacetyl-CoA(4-) ⇌ 2 acetyl-CoA(4-)  (intracellular)
   Genes: PF_RS04890 [PF0973]

19. acetyl-CoA:3-methyl-2-oxobutanoate C-acetyltransferase (thioester-hydrolysing, carboxymethyl-forming) (MNXR3135_i), EC 2.3.3.13, 4.1.3.12
   H2O + acetyl-CoA(4-) + 3-methyl-2-oxobutanoate ⇌ H(+) + CoA + (2S)-2-isopropylmalate(2-)  (intracellular)
   Genes: PF_RS04705 [PF0937] or cimA [PF0941] or lysS [PF1678]

20. Pyruvate:carbon-dioxide ligase (ADP-forming) (MNXR4112_i), EC 6.4.1.1
   pyruvate + ATP + bicarbonate ⇌ H(+) + oxaloacetate + ADP + phosphate  (intracellular)
   Genes: PF_RS03435 [PF0674]

21. Acetyl phosphate phosphohydrolase (MNXR461_i), EC 3.6.1.7
   H2O + acetyl phosphate(2-) ⇌ H(+) + acetate + phosphate  (intracellular)
   Genes: PF_RS01430 [PF0283]

Genes: acdAI, acdBI, pyk, ndk, ppsA, PF_RS01465, ppcA, porB, porA, porD, PF_RS08860, PF_RS08865, PF_RS04890, PF_RS04705, cimA, lysS, PF_RS03435, PF_RS05160, PF_RS01430, ilvB, PF_RS03800, PF_RS03805, PF_RS08930, PF_RS08935, PF_RS08940, PF_RS08945, PF_RS08950, PF_RS08955, PF_RS08960